Pathway: Sulfur metabolism - Chlamydia trachomatis B/TZ1A828/OT
KEGG pathway ctz00920
Organism: Chlamydia trachomatis B/TZ1A828/OT (Prokaryotes > Bacteria > Chlamydiota > Chlamydia)
Projected from a reference pathway through KEGG orthologs, so not all of it need apply to this organism.
Class: Metabolism > Energy metabolism

Sulfur is an essential element for life and the metabolism of organic sulfur compounds plays an important role in the global sulfur cycle. Sulfur occurs in various oxidation states ranging from +6 in sulfate to -2 in sulfide (H2S). Sulfate reduction can occur in both an energy consuming assimilatory pathway and an energy producing dissimilatory pathway. The assimilatory pathway, which is found in a wide range of organisms, produces reduced sulfur compounds for the biosynthesis of S-containing amino acids and does not lead to direct excretion of sulfide. In the dissimilatory pathway, which is restricted to obligatory anaerobic bacterial and archaeal lineages, sulfate (or sulfur) is the terminal electron acceptor of the respiratory chain producing large quantities of inorganic sulfide. Both pathways start from the activation of sulfate by reaction with ATP to form adenylyl sulfate (APS). In the assimilatory pathway APS is converted to 3'-phosphoadenylyl sulfate (PAPS) and then reduced to sulfite, and sulfite is further reduced to sulfide by the assimilatory sulfite reductase. In the dissimilatory pathway APS is directly reduced to sulfite, and sulfite is further reduced to sulfide by the dissimilatory sulfite reductase. The capacity for oxidation of sulfur is quite widespread among bacteria and archaea, comprising phototrophs and chemolithoautotrophs. The SOX (sulfur-oxidation) system is a well-known sulfur oxidation pathway and is found in both photosynthetic and non-photosynthetic sulfur-oxidizing bacteria. Green sulfur bacteria and purple sulfur bacteria carry out anoxygenic photosynthesis with reduced sulfur compounds such as sulfide and elemental sulfur, as well as thiosulfate (in some species with the SOX system), as the electron donor for photoautotrophic growth. In some chemolithoautotrophic sulfur oxidizers (such as Thiobacillus denitrificans), it has been suggested that dissimilatory sulfur reduction enzymes operate in the reverse direction, forming a sulfur oxidation pathway from sulfite to APS and then to sulfate.

Reactions
  Sulfite <=> Hydrogen sulfide. Hydrogen sulfide + 3 NADP+ + 3 H2O <=> Sulfite + 3 NADPH + 3 H+ (R00858, EC 1.8.1.2). Catalysed by sulfite reductase (NADPH) flavoprotein alpha-component: CTB_4361.
  3'-Phosphoadenylyl sulfate => Adenylyl sulfate. 3'-Phosphoadenylyl sulfate + H2O <=> Adenylyl sulfate + Orthophosphate (R00508, EC 3.1.3.7). Catalysed by 3'(2'), 5'-bisphosphate nucleotidase: cysQ (CTB_7791).

Compounds on the reference map, across all species
Acetate; Succinate; 3'-Phosphoadenylyl sulfate; Adenosine 3',5'-bisphosphate; Sulfate; L-Serine; Acetaldehyde; Sulfur; Sulfite; L-Cysteine; L-Homocysteine; Adenylyl sulfate; Taurine; L-Homoserine; Hydrogen sulfide; Thiosulfate; Methanethiol; Dimethyl sulfide; O-Acetyl-L-serine; O-Succinyl-L-homoserine; Trithionate; Tetrathionate; 2-(Methylthio)ethanesulfonate; S,S-Dimethyl-beta-propiothetin; 3-(Methylthio)propanoate; Dimethyl sulfone; Dimethyl sulfoxide; Methanesulfonic acid; Alkanesulfonate; S-Sulfanylglutathione; Polysulfide; 3-(Methylthio)propanoyl-CoA; 3-(Methylthio)acryloyl-CoA
